Threonine and Lysine Metabolism in Variovorax paradoxus EPS
Subsystem of EMBL GEMs Variovorax paradoxus EPS, a genome-scale metabolic model of Variovorax paradoxus EPS. It holds 13 reactions and 26 genes.
The model file names no subsystems; reactions are grouped by the subsystem or pathway that their identifiers have in BiGG, VMH, KEGG or MetaCyc, so a group may be only a fragment of its pathway.

reaction | equation | compartment | EC | gene rule | PMID
ASAD: Aspartate-semialdehyde dehydrogenase | L-Aspartate 4-semialdehyde + NADP+ + Phosphate <-> 4-Phospho-L-aspartate + H+ + NADPH | cytosol | 1.2.1.11 | WP_013540016.1 | -
ASPK: Aspartate kinase | L-Aspartate + ATP <-> 4-Phospho-L-aspartate + ADP | cytosol | 2.7.2.4 | WP_013541912.1 | -
ATHRDHr: L-allo-threonine dehydrogenase | L-Allo-threonine + NADP+ <-> L-2-Amino-3-oxobutanoate + H+ + NADPH | cytosol | 1.1.1.381 | WP_013539293.1 or WP_013539795.1 or WP_013539907.1 | -
DHDPS: Dihydrodipicolinate synthase | L-Aspartate 4-semialdehyde + Pyruvate -> 2,3-Dihydrodipicolinate + H+ + 2 H2O | cytosol | - | WP_013540540.1 or WP_013540622.1 or WP_086011072.1 | -
DHDPRy: Dihydrodipicolinate reductase (NADPH) | 2,3-Dihydrodipicolinate + H+ + NADPH -> NADP+ + 2,3,4,5-Tetrahydrodipicolinate | cytosol | 1.3.1.26 | WP_013538903.1 | -
THDPS: Tetrahydrodipicolinate succinylase | H2O + Succinyl-CoA + 2,3,4,5-Tetrahydrodipicolinate -> CoA + N-Succinyl-2-L-amino-6-oxoheptanedioate | cytosol | 2.3.1.117 | WP_013541235.1 or WP_013543059.1 | -
SDPTA: Succinyldiaminopimelate transaminase | 2-Oxoglutarate + N-Succinyl-LL-2,6-diaminoheptanedioate <-> L-Glutamate + N-Succinyl-2-L-amino-6-oxoheptanedioate | cytosol | 2.6.1.17 | WP_013540819.1 or WP_013541236.1 | -
HSK: Homoserine kinase | ATP + L-Homoserine -> ADP + H+ + O-Phospho-L-homoserine | cytosol | 2.7.1.39 | WP_013540129.1 | -
THRS: Threonine synthase | H2O + O-Phospho-L-homoserine -> Phosphate + L-Threonine | cytosol | 4.2.3.1 | WP_013540536.1 or WP_013543216.1 or WP_013543219.1 | -
SDPDS: Succinyl-diaminopimelate desuccinylase | H2O + N-Succinyl-LL-2,6-diaminoheptanedioate -> LL-2,6-Diaminoheptanedioate + Succinate | cytosol | 3.5.1.18 | WP_013540839.1 or WP_013541233.1 or WP_013541599.1 or WP_013542919.1 or WP_013544343.1 or WP_049794374.1 | -
DAPE: Diaminopimelate epimerase | LL-2,6-Diaminoheptanedioate <-> Meso-2,6-Diaminoheptanedioate | cytosol | 5.1.1.7 | WP_013539422.1 | -
DAPDC: Diaminopimelate decarboxylase | Meso-2,6-Diaminoheptanedioate + H+ -> CO2 + L-Lysine | cytosol | 4.1.1.20 | WP_013539683.1 | -
LYSDC: Lysine decarboxylase | H+ + L-Lysine -> 1,5-Diaminopentane + CO2 | cytosol | 4.1.1.18 | WP_013541259.1 | -

Genes: WP_013540016.1, WP_013541912.1, WP_013539293.1, WP_013539795.1, WP_013539907.1, WP_013539683.1, WP_013539422.1, WP_013538903.1, WP_013540540.1, WP_013540622.1, WP_086011072.1, WP_013540129.1, WP_013541259.1, WP_013540839.1, WP_013541233.1, WP_013541599.1, WP_013542919.1, WP_013544343.1, WP_049794374.1, WP_013540819.1, WP_013541236.1, WP_013541235.1, WP_013543059.1, WP_013540536.1, WP_013543216.1, WP_013543219.1